Galactose metabolism in Streptococcus pneumoniae serotype 14 (strain INV200)
Subsystem of Path2Models BMID000000142308, a genome-scale metabolic model of Streptococcus pneumoniae serotype 14 (strain INV200). It holds 30 reactions and 27 genes.
The model assigns no subsystems; reactions are grouped by the KEGG pathway of their KEGG reaction, so a group may be only a fragment of its pathway. Arrows are two-way because the pipeline did not curate directions.

- alpha-D-glucose 6-phosphate(2-) <=> alpha-D-glucose 1-phosphate(2-) in the intracellular. alpha-D-Glucose 1-phosphate 1,6-phosphomutase (EC 5.4.2.10, 5.4.2.2, 5.4.2.5, 5.4.2.6, 5.4.2.8), encoded by SPNINV200_13340. KEGG R00959.
- H(+) + diphosphate(3-) + UDP-D-glucose(2-) <=> H(+) + UTP (3-) + alpha-D-glucose 1-phosphate(2-) in the intracellular. UTP:alpha-D-glucose-1-phosphate uridylyltransferase (EC 2.7.7.9), encoded by SPNINV200_19040. KEGG R00289.
- alpha-D-galactose 1-phosphate(2-) + UDP-D-glucose(2-) <=> alpha-D-glucose 1-phosphate(2-) + UDP-alpha-D-galactose in the intracellular. UDP-glucose:alpha-D-galactose-1-phosphate uridylyltransferase (EC 2.7.7.12), encoded by SPNINV200_16720. KEGG R00955.
- UDP-D-glucose(2-) <=> UDP-alpha-D-galactose in the intracellular. UDP-glucose 4-epimerase (EC 5.1.3.2), encoded by SPNINV200_14390 or SPNINV200_16870. KEGG R00291.
- H(+) + diphosphate(3-) + UDP-alpha-D-galactose <=> H(+) + UTP (3-) + alpha-D-galactose 1-phosphate(2-) in the intracellular. UTP:alpha-D-galactose-1-phosphate uridylyltransferase (EC 2.7.7.10), encoded by SPNINV200_16720. KEGG R00502.
- H(+) + alpha-D-galactose 1-phosphate(2-) + ADP <=> ATP + D-galactopyranose in the intracellular. ATP:D-galactose 1-phosphotransferase (EC 2.7.1.6), encoded by SPNINV200_16730. KEGG R01092.
- raffinose + D-galactopyranose <=> stachyose + H2O in the intracellular. R03634 (EC 3.2.1.22), encoded by SPNINV200_17190. KEGG R03634, R06152.
- stachyose + H2O <=> beta-D-fructofuranose + manninotriose in the intracellular. Stachyose fructohydrolase (EC 3.2.1.26), encoded by SPNINV200_15460 or SPNINV200_16130. KEGG R03635, R06101.
- melibiose + D-galactopyranose <=> manninotriose + H2O in the intracellular. R05549 (EC 3.2.1.22), encoded by SPNINV200_17190. KEGG R05549, R06096.
- H2O + raffinose <=> melibiose + beta-D-fructofuranose in the intracellular. Raffinose fructohydrolase (EC 3.2.1.26), encoded by SPNINV200_15460 or SPNINV200_16130. KEGG R02410, R06100.
- melibiose + H2O <=> D-glucopyranose + D-galactopyranose in the intracellular. melibiose galactohydrolase (EC 3.2.1.20, 3.2.1.22), encoded by SPNINV200_17190. KEGG R01101, R06091.
- H2O + raffinose <=> sucrose + D-galactopyranose in the intracellular. Raffinose galactohydrolase (EC 3.2.1.22), encoded by SPNINV200_17190. KEGG R01103, R06070.
- H2O + 3-beta-D-galactosyl-sn-glycerol <=> alditol + D-galactopyranose in the intracellular. Galactosylglycerol galactohydrolase (EC 3.2.1.22), encoded by SPNINV200_17190. KEGG R01104.
- H2O + Epimelibiose <=> D-mannopyranose + D-galactopyranose in the intracellular. Epimelibiose galactohydrolase (EC 3.2.1.22), encoded by SPNINV200_17190. KEGG R01329, R06142.
- H2O + 1-O-β-D-glucopyranosyl-D-mannitol <=> D-glucitol + D-galactopyranose in the intracellular. Melibiitol galactohydrolase (EC 3.2.1.22), encoded by SPNINV200_17190. KEGG R02926.
- H2O + alpha-D-galactosyl-(1->3)-1D-myo-inositol <=> myo-inositol + D-galactopyranose in the intracellular. 3-O-alpha-D-Galactosyl-1D-myo-inositol galactohydrolase (EC 3.2.1.22), encoded by SPNINV200_17190. KEGG R01194, R06093.
- H2O + galactan <=> galactan + D-galactopyranose in the intracellular. Galactan galactohydrolase (EC 3.2.1.23), encoded by SPNINV200_00580. KEGG R01105, R06202.
- 2 H(+) + D-tagatose 1,6-bisphosphate + UDP <=> UTP (3-) + D-tagatofuranose 6-phosphate(2-) in the intracellular. UTP:D-Tagatose 6-phosphate 1-phosphotransferase (EC 2.7.1.11), encoded by SPNINV200_08200 or SPNINV200_10390. KEGG R03238.
- H(+) + D-tagatose 1,6-bisphosphate + ADP <=> ATP + D-tagatofuranose 6-phosphate(2-) in the intracellular. ATP:D-tagatose-6-phosphate 1-phosphotransferase (EC 2.7.1.11, 2.7.1.144, 2.7.1.145, 2.7.1.56), encoded by SPNINV200_10390 or SPNINV200_08200. KEGG R03236.
- 2 H(+) + D-tagatose 1,6-bisphosphate + CDP <=> CTP(3-) + D-tagatofuranose 6-phosphate(2-) in the intracellular. CTP:D-Tagatose 6-phosphate 1-phosphotransferase (EC 2.7.1.11), encoded by SPNINV200_08200 or SPNINV200_10390. KEGG R03237.
- 2 H(+) + D-tagatose 1,6-bisphosphate + IDP <=> ITP(3-) + D-tagatofuranose 6-phosphate(2-) in the intracellular. ITP:D-Tagatose 6-phosphate 1-phosphotransferase (EC 2.7.1.11), encoded by SPNINV200_08200 or SPNINV200_10390. KEGG R03239.
- D-tagatofuranose 6-phosphate(2-) <=> D-galactose 6-phosphate in the intracellular. D-Galactose 6-phosphate ketol-isomerase (EC 5.3.1.26), encoded by SPNINV200_10370 or SPNINV200_10380. KEGG R03240.
- H2O + lactose 6-phosphate <=> beta-D-glucose + D-galactose 6-phosphate in the intracellular. Lactose 6-phosphate 6-phosphogalactohydrolase (EC 3.2.1.85), encoded by SPNINV200_10440. KEGG R03256, R06110.
- H(+) + alpha-D-glucose 6-phosphate(2-) + ADP <=> ATP + alpha-D-glucose in the intracellular. ATP:alpha-D-glucose 6-phosphotransferase (EC 2.7.1.1, 2.7.1.2), encoded by SPNINV200_05900. KEGG R01786.
- H2O + alpha-D-glucose 6-phosphate(2-) <=> phosphate + alpha-D-glucose in the intracellular. alpha-D-Glucose 6-phosphate phosphohydrolase (EC 3.1.3.9), encoded by SPNINV200_05900. KEGG R01788.
- 2 H(+) + galactitol 1-phosphate + Protein histidine <=> galactitol + Protein N(pi)-phospho-L-histidine in the intracellular. Protein-N(pai)-phosphohistidine:sugar N(pai)-phosphotransferase (EC 2.7.1.69), encoded by SPNINV200_05670 or SPNINV200_05680 or SPNINV200_05690 or SPNINV200_10320. KEGG R05570.
- 2 H(+) + lactose 6-phosphate + Protein histidine <=> lactose + Protein N(pi)-phospho-L-histidine in the intracellular. Protein-N(pai)-phosphohistidine:sugar N(pai)-phosphotransferase (EC 2.7.1.69), encoded by SPNINV200_10420 or SPNINV200_10430. KEGG R04393, R06237.
- 2 H(+) + Protein histidine + N-acetyl-D-galactosamine 6-phosphate <=> N-acetyl-D-galactosamine + Protein N(pi)-phospho-L-histidine in the intracellular. Protein-N(pai)-phosphohistidine:N-Acetyl-D-galactosamine N(pai)-phosphotransferase (EC 2.7.1.69), encoded by SPNINV200_02880 or SPNINV200_02900 or SPNINV200_02910 or SPNINV200_02920. KEGG R08366.
- 2 H(+) + D-galactosamine 6-phosphate + Protein histidine <=> Protein N(pi)-phospho-L-histidine + D-Chondrosamine in the intracellular. Protein-N(pai)-phosphohistidine:D-Galactosamine N(pai)-phosphotransferase (EC 2.7.1.69), encoded by SPNINV200_02880. KEGG R08367.
- D-tagatose 1,6-bisphosphate <=> D-glyceraldehyde 3-phosphate + glycerone phosphate in the intracellular. D-tagatose 1,6-bisphosphate D-glyceraldehyde-3-phosphate-lyase (glycerone-phosphate-forming) (EC 4.1.2.40), encoded by SPNINV200_10400. KEGG R01069.

Genes: SPNINV200_13340, SPNINV200_05900, SPNINV200_19040, SPNINV200_05670, SPNINV200_05680, SPNINV200_05690, SPNINV200_10320, SPNINV200_17190, SPNINV200_10390, SPNINV200_08200, SPNINV200_10400, SPNINV200_10440, SPNINV200_15460, SPNINV200_16130, SPNINV200_10420, SPNINV200_10430, SPNINV200_14390, SPNINV200_16870, SPNINV200_16720, SPNINV200_16730, SPNINV200_00580, SPNINV200_10370, SPNINV200_10380, SPNINV200_02880, SPNINV200_02900, SPNINV200_02910, SPNINV200_02920